Path2Models BMID000000140444: Biotin metabolism
Organism: Haloterrigena turkmenica (strain ATCC 51198 / DSM 5511 / NCIMB 13204 / VKM B-1734)
10 reactions and 12 genes.
The model assigns no subsystems; reactions are grouped by the KEGG pathway of their KEGG reaction, so a group may be only a fragment of its pathway. Arrows are two-way because the pipeline did not curate directions.

1. Biotinyl-5'-AMP:apo-[carboxylase] ligase (AMP-forming), EC 6.3.4.10, 6.3.4.11, 6.3.4.15, 6.3.4.9
   H(+) + AMP + Holo-[carboxylase] ⇌ biotinyl-5'-AMP + Apo-[carboxylase]  (intracellular)
   Genes: HTUR_RS13185 [Htur_2669]

2. biotin:CoA ligase (AMP-forming), EC 6.2.1.11, 6.3.4.10, 6.3.4.11, 6.3.4.15, 6.3.4.9
   H(+) + ATP + biotin ⇌ diphosphate(3-) + biotinyl-5'-AMP  (intracellular)
   Genes: HTUR_RS13185 [Htur_2669]

3. dethiobiotin:sulfur sulfurtransferase, EC 2.8.1.6
   2 H(+) + dethiobiotin(1-) + 2 S-adenosyl-L-methionine + 2 e(-) + a sulfur acceptor ⇌ biotin + 2 5'-deoxyadenosine + 2 L-methionine zwitterion  (intracellular)
   Genes: bioB [Htur_1908]

4. 7,8-Diaminononanoate:carbon-dioxide cyclo-ligase, EC 6.3.3.3
   3 H(+) + dethiobiotin(1-) + ADP + phosphate ⇌ 7,8-diaminononanoate cation + CO(2) + ATP  (intracellular)
   Genes: bioD [Htur_1911] or MetaCyc_GH7B_1946_MONOMER

5. 6-Carboxyhexanoyl-CoA:L-alanine C-carboxyhexanoyltransferase (decarboxylating), EC 2.3.1.47
   H(+) + L-alanine zwitterion + pimeloyl-CoA(5-) ⇌ 8-amino-7-oxononanoic acid zwitterion + CoA + CO(2)  (intracellular)
   Genes: bioF [Htur_1910] or MetaCyc_GH7B_1945_MONOMER

6. RXN-11484.c, EC 2.3.1.47
   8-amino-7-oxononanoic acid zwitterion + CO(2) + holo-[acyl-carrier protein] ⇌ Pimelyl-[acyl-carrier protein] + L-alanine zwitterion  (intracellular)
   Genes: bioF [Htur_1910]

7. glutaryl-[acp]-methyl-ester:malonyl-[acyl-carrier protein] C-acyltransferase (decarboxylating), EC 2.3.1.179, 2.3.1.41
   CO(2) + holo-[acyl-carrier protein] + 3-Ketopimeloyl-[acp] methyl ester ⇌ carboxyacetyl-[acyl-carrier protein] + Glutaryl-[acp] methyl ester  (intracellular)
   Genes: HTUR_RS20275 [Htur_4136]

8. malonyl-[acyl-carrier protein]-methyl-ester:malonyl-[acyl-carrier protein] C-acyltransferase, EC 2.3.1.179, 2.3.1.41
   CO(2) + holo-[acyl-carrier protein] + 3-Ketoglutaryl-[acp] methyl ester ⇌ carboxyacetyl-[acyl-carrier protein] + Malonyl-[acp] methyl ester  (intracellular)
   Genes: HTUR_RS20275 [Htur_4136]

9. 3-hydroxyglutaryl-[acp]-methyl-ester:NADP+ oxidoreductase, EC 1.1.1.100
   H(+) + NADPH + 3-Ketoglutaryl-[acp] methyl ester ⇌ NADP(+) + 3-Hydroxyglutaryl-[acp] methyl ester  (intracellular)
   Genes: HTUR_RS04935 [Htur_0997] or HTUR_RS07465 [Htur_1522] or HTUR_RS12110 [Htur_2454] or HTUR_RS16065 [Htur_3260] or HTUR_RS20245 [Htur_4127]

10. 3-hydroxypimeloyl-[acp]-methyl-ester:NADP+ oxidoreductase, EC 1.1.1.100
   H(+) + NADPH + 3-Ketopimeloyl-[acp] methyl ester ⇌ NADP(+) + 3-Hydroxypimeloyl-[acp] methyl ester  (intracellular)
   Genes: HTUR_RS04935 [Htur_0997] or HTUR_RS07465 [Htur_1522] or HTUR_RS12110 [Htur_2454] or HTUR_RS16065 [Htur_3260] or HTUR_RS20245 [Htur_4127]